Cardiolipin Biosynthesis CL(16:0/16:0/22:5(4Z,7Z,10Z,13Z,16Z)/16:1(9Z)) (SMP0068475, PW069488)

Organism: Mus musculus
Category: Metabolic

Description:
Cardiolipin (CL) is an important component of the inner mitochondrial membrane where it constitutes about 20% of the total lipid composition. It is essential for the optimal function of numerous enzymes that are involved in mitochondrial energy metabolism (Wikipedia). Cardiolipin biosynthesis occurs mainly in the mitochondria, but there also exists an alternative synthesis route for CDP-diacylglycerol that takes place in the endoplasmic reticulum. This second route may supplement this pathway. All membrane-localized enzymes are coloured dark green in the image. First, dihydroxyacetone phosphate (or glycerone phosphate) from glycolysis is used by the cytosolic enzyme glycerol-3-phosphate dehydrogenase [NAD(+)] to synthesize sn-glycerol 3-phosphate. Second, the mitochondrial outer membrane enzyme glycerol-3-phosphate acyltransferase esterifies an acyl-group to the sn-1 position of sn-glycerol 3-phosphate to form 1-acyl-sn-glycerol 3-phosphate (lysophosphatidic acid or LPA). Third, the enzyme 1-acyl-sn-glycerol-3-phosphate acyltransferase converts LPA into phosphatidic acid (PA or 1,2-diacyl-sn-glycerol 3-phosphate) by esterifying an acyl-group to the sn-2 position of the glycerol backbone. PA is then transferred to the inner mitochondrial membrane to continue cardiolipin synthesis. Fourth, magnesium-dependent phosphatidate cytidylyltransferase catalyzes the conversion of PA into CDP-diacylglycerol. Fifth, CDP-diacylglycerol--glycerol-3-phosphate 3-phosphatidyltransferase synthesizes phosphatidylglycerophosphate (PGP). Sixth, phosphatidylglycerophosphatase and protein-tyrosine phosphatase dephosphorylates PGP to form phosphatidylglycerol (PG). Last, cardiolipin synthase catalyzes the synthesis of cardiolipin by transferring a phosphatidyl group from a second CDP-diacylglycerol to PG. It requires a divalent metal cation cofactor.

Steps:
1. NADH + Dihydroxyacetone phosphate + Hydrogen Ion => NAD + Glycerol 3-phosphate; catalyst: Glycerol-3-phosphate dehydrogenase [NAD(+)], cytoplasmic (Gpd1)
2. Palmityl-CoA + Glycerol 3-phosphate => Coenzyme A + LPA(16:0/0:0); catalyst: Glycerol-3-phosphate acyltransferase 1, mitochondrial (Gpam)
3. Palmityl-CoA + LPA(16:0/0:0) => Coenzyme A + PA(16:0/16:0); catalyst: 1-acyl-sn-glycerol-3-phosphate acyltransferase epsilon (Agpat5)
4. Transport: PA(16:0/16:0) [Mitochondrial Outer Membrane] => PA(16:0/16:0) [Mitochondrial Inner Membrane]
5. Cytidine triphosphate + PA(16:0/16:0) => Pyrophosphate + CDP-DG(16:0/16:0); catalyst: Phosphatidate cytidylyltransferase 2 (Cds2); EC 2.7.7.41
6. Glycerol 3-phosphate + CDP-DG(16:0/16:0) => Cytidine monophosphate + PGP(16:0/16:0); catalyst: CDP-diacylglycerol--glycerol-3-phosphate 3-phosphatidyltransferase, mitochondrial (Pgs1); EC 2.7.8.5
7. Water + PGP(16:0/16:0) => PG(16:0/16:0) + Phosphate; catalyst: Phosphatidylglycerophosphatase and protein-tyrosine phosphatase 1 (Ptpmt1)
8. CDP-DG(22:5(4Z,7Z,10Z,13Z,16Z)/16:1(9Z)) + PG(16:0/16:0) => Cytidine monophosphate + CL(16:0/16:0/22:5(4Z,7Z,10Z,13Z,16Z)/16:1(9Z)); catalyst: Cardiolipin synthase (CMP-forming) (Crls1)

Linked pathways:
Glycolysis via Dihydroxyacetone phosphate

Proteins:
Glycerol-3-phosphate acyltransferase 1, mitochondrial (Gpam, Q61586); Phosphatidylglycerophosphatase and protein-tyrosine phosphatase 1 (Ptpmt1, Q66GT5); CDP-diacylglycerol--glycerol-3-phosphate 3-phosphatidyltransferase, mitochondrial (Pgs1, Q8BHF7); Phosphatidate cytidylyltransferase 2 (Cds2, Q99L43); 1-acyl-sn-glycerol-3-phosphate acyltransferase epsilon (Agpat5, Q9D1E8); Cardiolipin synthase (CMP-forming) (Crls1, Q80ZM8); Glycerol-3-phosphate dehydrogenase [NAD(+)], cytoplasmic (Gpd1, P13707)

Metabolites:
CDP-DG(16:0/16:0); CDP-DG(22:5(4Z,7Z,10Z,13Z,16Z)/16:1(9Z)); CL(16:0/16:0/22:5(4Z,7Z,10Z,13Z,16Z)/16:1(9Z)); Coenzyme A; Cytidine monophosphate; Cytidine triphosphate; Dihydroxyacetone phosphate; Glycerol 3-phosphate; Hydrogen Ion; LPA(16:0/0:0); NAD; NADH; PA(16:0/16:0); PG(16:0/16:0); PGP(16:0/16:0); Palmityl-CoA; Phosphate; Pyrophosphate; Water